A KEGG organism pathway
Organism: Uncultured Sphingopyxis sp. UC10 (Prokaryotes > Bacteria > Alphaproteobacteria > Sphingopyxis) (part 2 of 2)
Projected from a reference pathway through KEGG orthologs, so not all of it need apply to this organism.

## Reaction sequence 14
5) 2-Polyprenyl-6-hydroxyphenol => 2-Polyprenyl-6-methoxyphenol. 2-Polyprenyl-6-hydroxyphenol + S-Adenosyl-L-methionine <=> 2-Polyprenyl-6-methoxyphenol + S-Adenosyl-L-homocysteine (R08769, EC 2.1.1.222). Catalysed by 2-polyprenyl-6-hydroxyphenyl methylase / 3-demethylubiquinone-9 3-methyltransferase: SPPYR_0596, ubiG (SPPYR_0609).
6) 2-Polyprenyl-6-methoxyphenol => 2-Methoxy-6-all-trans-polyprenyl-1,4-benzoquinol. 2-Polyprenyl-6-methoxyphenol + Oxygen <=> 2-Methoxy-6-all-trans-polyprenyl-1,4-benzoquinol + H2O (R12658, EC 1.14.13.-). Catalysed by 2-octaprenyl-6-methoxyphenol hydroxylase: SPPYR_3391.
7) 2-Methoxy-6-all-trans-polyprenyl-1,4-benzoquinol => 5-Methoxy-2-methyl-3-(all-trans-polyprenyl)benzene-1,4-diol. S-Adenosyl-L-methionine + 2-Methoxy-6-all-trans-polyprenyl-1,4-benzoquinol <=> S-Adenosyl-L-homocysteine + 5-Methoxy-2-methyl-3-(all-trans-polyprenyl)benzene-1,4-diol (R09737, EC 2.1.1.201). Catalysed by demethylmenaquinone methyltransferase / 2-methoxy-6-polyprenyl-1,4-benzoquinol methylase: ubiE (SPPYR_3916).
8) 5-Methoxy-2-methyl-3-(all-trans-polyprenyl)benzene-1,4-diol => 3-Demethylubiquinol. 5-Methoxy-2-methyl-3-(all-trans-polyprenyl)benzene-1,4-diol + Reduced acceptor + Oxygen <=> 3-Demethylubiquinol + Acceptor + H2O (R12067, EC 1.14.99.60). Catalysed by 3-demethoxyubiquinol 3-hydroxylase: SPPYR_0061, SPPYR_0303.
9) 3-Demethylubiquinol => Ubiquinol. S-Adenosyl-L-methionine + 3-Demethylubiquinol <=> S-Adenosyl-L-homocysteine + Ubiquinol (R12657, EC 2.1.1.64). Catalysed by 2-polyprenyl-6-hydroxyphenyl methylase / 3-demethylubiquinone-9 3-methyltransferase: SPPYR_0596, ubiG.

## Reaction sequence 15 (genes listed for only part of it)
1) L-Glutamyl-tRNA(Glu) => (S)-4-Amino-5-oxopentanoate. Reaction R04109. No gene is listed for this step.
2) (S)-4-Amino-5-oxopentanoate => 5-Aminolevulinate. Reaction R02272. No gene is listed for this step.
3) 5-Aminolevulinate => Porphobilinogen. Reaction R00036 (hemB), as in step 4 of reaction sequence 10.
4) Porphobilinogen => Hydroxymethylbilane. Reaction R00084 (hemC), as in step 5 of reaction sequence 10.
5) Hydroxymethylbilane => Uroporphyrinogen III. Reaction R03165 (SPPYR_1581, SPPYR_3601), as in step 6 of reaction sequence 10.
6) Uroporphyrinogen III => Precorrin 2. 2 S-Adenosyl-L-methionine + Uroporphyrinogen III <=> 2 S-Adenosyl-L-homocysteine + Precorrin 2 (R03194, EC 2.1.1.107). Catalysed by uroporphyrin-III C-methyltransferase / precorrin-2 dehydrogenase / sirohydrochlorin ferrochelatase: SPPYR_0377; uroporphyrin-III C-methyltransferase: SPPYR_1378, nirE (SPPYR_2448).
7) Precorrin 2 => Sirohydrochlorin. Precorrin 2 + NAD+ <=> Sirohydrochlorin + NADH + H+ (R03947, EC 1.3.1.76). Catalysed by uroporphyrin-III C-methyltransferase / precorrin-2 dehydrogenase / sirohydrochlorin ferrochelatase: SPPYR_0377.
8) Sirohydrochlorin => Siroheme. Siroheme + 2 H+ <=> Fe2+ + Sirohydrochlorin (R02864, EC 4.99.1.4). Catalysed by uroporphyrin-III C-methyltransferase / precorrin-2 dehydrogenase / sirohydrochlorin ferrochelatase: SPPYR_0377.

## Reaction sequence 16 (genes listed for only part of it)
1) L-Tryptophan => L-Formylkynurenine. L-Tryptophan + Oxygen <=> L-Formylkynurenine (R00678, EC 1.13.11.11). Catalysed by tryptophan 2,3-dioxygenase: kynA (SPPYR_2259).
2) L-Formylkynurenine => L-Kynurenine. L-Formylkynurenine + H2O <=> Formate + L-Kynurenine (R01959, EC 3.5.1.9). Catalysed by arylformamidase: kynB (SPPYR_2258).
3) L-Kynurenine => 3-Hydroxy-L-kynurenine. Reaction R01960. No gene is listed for this step.
4) 3-Hydroxy-L-kynurenine => 3-Hydroxyanthranilate. 3-Hydroxy-L-kynurenine + H2O <=> 3-Hydroxyanthranilate + L-Alanine (R02668, EC 3.7.1.3). Catalysed by kynureninase: kynU (SPPYR_2257).
5) 3-Hydroxyanthranilate => 2-Amino-3-carboxymuconate semialdehyde. Reaction R02665. No gene is listed for this step.
6) 2-Amino-3-carboxymuconate semialdehyde => Quinolinate. Quinolinate + H2O <=> 2-Amino-3-carboxymuconate semialdehyde (R04293). Non-enzymatic.
7) Quinolinate => Nicotinate D-ribonucleotide. Reaction R03348 (nadC), as in step 3 of reaction sequence 3.
8) Nicotinate D-ribonucleotide => Deamino-NAD+. Reaction R03005 (nadD), as in step 4 of reaction sequence 3.
9) Deamino-NAD+ => NAD+. Reaction R00189 (nadE), as in step 5 of reaction sequence 3.

## Reaction sequence 17 (genes listed for only part of it)
1) Sulfur-carrier protein => Adenylyl-[sulfur-carrier protein]. Reaction R07459. No gene is listed for this step.
2) Adenylyl-[sulfur-carrier protein] => Thiocarboxy-[sulfur-carrier protein]. Reaction R07461. No gene is listed for this step.
3) New starting compound: L-Tyrosine => Iminoglycine. Reaction R10246. No gene is listed for this step.
4) 1-Deoxy-D-xylulose 5-phosphate + Iminoglycine + Thiocarboxy-[sulfur-carrier protein] => 2-[(2R,5Z)-2-Carboxy-4-methylthiazol-5(2H)-ylidene]ethyl phosphate. 1-Deoxy-D-xylulose 5-phosphate + Iminoglycine + Thiocarboxy-[sulfur-carrier protein] <=> 2-[(2R,5Z)-2-Carboxy-4-methylthiazol-5(2H)-ylidene]ethyl phosphate + Sulfur-carrier protein + 2 H2O (R10247, EC 2.8.1.10). Catalysed by thiazole synthase: thiG (SPPYR_3306).
5) 2-[(2R,5Z)-2-Carboxy-4-methylthiazol-5(2H)-ylidene]ethyl phosphate => 2-(2-Carboxy-4-methylthiazol-5-yl)ethyl phosphate. Reaction R09977. No gene is listed for this step.
6) New starting compound: Aminoimidazole ribotide => 4-Amino-2-methyl-5-(phosphooxymethyl)pyrimidine. Aminoimidazole ribotide + S-Adenosyl-L-methionine <=> 4-Amino-2-methyl-5-(phosphooxymethyl)pyrimidine + 5'-Deoxyadenosine + L-Methionine + Formate + CO (R03472, EC 4.1.99.17). Catalysed by phosphomethylpyrimidine synthase: thiC (SPPYR_3816).
7) 4-Amino-2-methyl-5-(phosphooxymethyl)pyrimidine => 4-Amino-5-hydroxymethyl-2-methylpyrimidine diphosphate. ATP + 4-Amino-2-methyl-5-(phosphooxymethyl)pyrimidine <=> ADP + 4-Amino-5-hydroxymethyl-2-methylpyrimidine diphosphate (R04509, EC 2.7.4.7). Catalysed by hydroxymethylpyrimidine/phosphomethylpyrimidine kinase: SPPYR_2141.
8) 4-Amino-5-hydroxymethyl-2-methylpyrimidine diphosphate + 2-(2-Carboxy-4-methylthiazol-5-yl)ethyl phosphate => Thiamin monophosphate. 4-Amino-5-hydroxymethyl-2-methylpyrimidine diphosphate + 2-(2-Carboxy-4-methylthiazol-5-yl)ethyl phosphate <=> Thiamin monophosphate + Diphosphate + CO2 (R10712, EC 2.5.1.3). Catalysed by thiamine-phosphate pyrophosphorylase: thiE (SPPYR_2031), SPPYR_3710.
9) Thiamin monophosphate => Thiamin diphosphate. ATP + Thiamin monophosphate <=> ADP + Thiamin diphosphate (R00617, EC 2.7.4.16). Catalysed by thiamine-monophosphate kinase: thiL (SPPYR_2488).

## Reaction sequence 18 (genes listed for only part of it)
1) D-Erythrose 4-phosphate <=> 4-Phospho-D-erythronate. Reaction R01825. No gene is listed for this step.
2) 4-Phospho-D-erythronate <=> 2-Oxo-3-hydroxy-4-phosphobutanoate. Reaction R04210. No gene is listed for this step.
3) 2-Oxo-3-hydroxy-4-phosphobutanoate <=> O-Phospho-4-hydroxy-L-threonine. O-Phospho-4-hydroxy-L-threonine + 2-Oxoglutarate <=> 2-Oxo-3-hydroxy-4-phosphobutanoate + L-Glutamate (R05085, EC 2.6.1.52). Catalysed by phosphoserine aminotransferase: serC (SPPYR_2630).
4) O-Phospho-4-hydroxy-L-threonine => 2-Amino-3-oxo-4-phosphonooxybutyrate. O-Phospho-4-hydroxy-L-threonine + NAD+ <=> 2-Amino-3-oxo-4-phosphonooxybutyrate + NADH + H+ (R05681, EC 1.1.1.262). Catalysed by 4-hydroxythreonine-4-phosphate dehydrogenase: pdxA (SPPYR_0996).
5) 2-Amino-3-oxo-4-phosphonooxybutyrate => 3-Amino-2-oxopropyl phosphate. 2-Amino-3-oxo-4-phosphonooxybutyrate <=> 3-Amino-2-oxopropyl phosphate + CO2 (R07406, EC 1.1.1.262). Catalysed by 4-hydroxythreonine-4-phosphate dehydrogenase: pdxA.
6) 3-Amino-2-oxopropyl phosphate => Pyridoxine phosphate. 3-Amino-2-oxopropyl phosphate + 1-Deoxy-D-xylulose 5-phosphate <=> Pyridoxine phosphate + Orthophosphate + 2 H2O (R05838, EC 2.6.99.2). Catalysed by pyridoxine 5-phosphate synthase: pdxJ (SPPYR_2296).
7) Pyridoxine phosphate => Pyridoxal phosphate. Pyridoxine phosphate + Oxygen <=> Hydrogen peroxide + Pyridoxal phosphate (R00278, EC 1.4.3.5). Catalysed by pyridoxamine 5'-phosphate oxidase: pdxH (SPPYR_2587).

## Reaction sequence 19 (genes listed for only part of it)
1) 5-Amino-6-(1-D-ribitylamino)uracil => 5-Amino-5-(4-hydroxybenzyl)-6-(D-ribitylimino)-5,6-dihydrouracil. Reaction R12161. No gene is listed for this step.
2) 5-Amino-5-(4-hydroxybenzyl)-6-(D-ribitylimino)-5,6-dihydrouracil => 7,8-Didemethyl-8-hydroxy-5-deazariboflavin. Reaction R12162. No gene is listed for this step.
3) New starting compound: (2S)-2-Phospholactate => (2S)-Lactyl-2-diphospho-5'-guanosine. (2S)-2-Phospholactate + GTP <=> (2S)-Lactyl-2-diphospho-5'-guanosine + Diphosphate (R09397, EC 2.7.7.68). Catalysed by 2-phospho-L-lactate/phosphoenolpyruvate guanylyltransferase: cofC (SPPYR_1434).
4) (2S)-Lactyl-2-diphospho-5'-guanosine + 7,8-Didemethyl-8-hydroxy-5-deazariboflavin => Coenzyme F420-0. 7,8-Didemethyl-8-hydroxy-5-deazariboflavin + (2S)-Lactyl-2-diphospho-5'-guanosine <=> Coenzyme F420-0 + GMP (R09398, EC 2.7.8.28). Catalysed by LPPG:FO 2-phospho-L-lactate transferase: cofD (SPPYR_1433).
5) Coenzyme F420-0 => Coenzyme F420-1. Coenzyme F420-0 + GTP + L-Glutamate <=> Coenzyme F420-1 + GDP + Orthophosphate (R09399, EC 6.3.2.31). Catalysed by coenzyme F420-0:L-glutamate ligase / coenzyme F420-1:gamma-L-glutamate ligase: cofE (SPPYR_1432).
6) Coenzyme F420-1 => Coenzyme F420. Coenzyme F420-1 + GTP + L-Glutamate <=> Coenzyme F420 + GDP + Orthophosphate (R09400, EC 6.3.2.34). Catalysed by coenzyme F420-0:L-glutamate ligase / coenzyme F420-1:gamma-L-glutamate ligase: cofE.

## Reaction sequence 20 (genes listed for only part of it)
1) Tetrahydrofolate => 5,10-Methylenetetrahydrofolate. 5,10-Methylenetetrahydrofolate + Glycine + H2O <=> Tetrahydrofolate + L-Serine (R00945, EC 2.1.2.1). Catalysed by glycine hydroxymethyltransferase: glyA (SPPYR_2240).
2) 5,10-Methylenetetrahydrofolate <=> 5,10-Methenyltetrahydrofolate. 5,10-Methylenetetrahydrofolate + NADP+ <=> 5,10-Methenyltetrahydrofolate + NADPH (R01220, EC 1.5.1.5). Catalysed by methylenetetrahydrofolate dehydrogenase (NADP+) / methenyltetrahydrofolate cyclohydrolase: folD (SPPYR_3466).
3) 5,10-Methenyltetrahydrofolate <=> 10-Formyltetrahydrofolate. 5,10-Methenyltetrahydrofolate + H2O <=> 10-Formyltetrahydrofolate + H+ (R01655, EC 3.5.4.9). Catalysed by methylenetetrahydrofolate dehydrogenase (NADP+) / methenyltetrahydrofolate cyclohydrolase: folD.
4) 10-Formyltetrahydrofolate => Tetrahydrofolate. Reaction R00943. No gene is listed for this step.

## Reaction sequence 21 (genes listed for only part of it)
1) L-Valine <=> 3-Methyl-2-oxobutanoic acid. L-Valine + 2-Oxoglutarate <=> 3-Methyl-2-oxobutanoic acid + L-Glutamate (R01214, EC 2.6.1.42). Catalysed by branched-chain amino acid aminotransferase: ilvE (SPPYR_2961).
2) 3-Methyl-2-oxobutanoic acid => 2-Dehydropantoate. 5,10-Methylenetetrahydrofolate + 3-Methyl-2-oxobutanoic acid + H2O <=> Tetrahydrofolate + 2-Dehydropantoate (R01226, EC 2.1.2.11). Catalysed by 3-methyl-2-oxobutanoate hydroxymethyltransferase: panB (SPPYR_0505).
3) 2-Dehydropantoate => (R)-Pantoate. Reaction R02472. No gene is listed for this step.
4) New starting compound: L-Aspartate => beta-Alanine. Reaction R00489. No gene is listed for this step.
5) (R)-Pantoate + beta-Alanine => Pantothenate. ATP + (R)-Pantoate + beta-Alanine <=> AMP + Diphosphate + Pantothenate (R02473, EC 6.3.2.1). Catalysed by pantoate--beta-alanine ligase: panC (SPPYR_3745).

## Further reactions
  Hydrogenobyrinate a,c diamide => Cob(II)yrinate a,c diamide. Hydrogenobyrinate a,c diamide + Cobalt ion + ATP + H2O <=> Cob(II)yrinate a,c diamide + Orthophosphate + ADP + H+ (R05227, EC 6.6.1.2). Catalysed by cobaltochelatase CobS: cobS (SPPYR_2597); cobaltochelatase CobT: cobT (SPPYR_2601).
  Demethylmenaquinol => Menaquinol. Demethylmenaquinol + S-Adenosyl-L-methionine <=> Menaquinol + S-Adenosyl-L-homocysteine (R09736, EC 2.1.1.163). Catalysed by demethylmenaquinone methyltransferase / 2-methoxy-6-polyprenyl-1,4-benzoquinol methylase: ubiE.
  Coproporphyrin III => Fe-coproporphyrin III. Fe-coproporphyrin III + 2 H+ <=> Coproporphyrin III + Fe2+ (R11329, EC 4.99.1.9). Catalysed by protoporphyrin/coproporphyrin ferrochelatase: hemH.
  3-Methoxy-4-hydroxy-5-polyprenylbenzoate => 2-Polyprenyl-6-methoxyphenol. 3-Methoxy-4-hydroxy-5-polyprenylbenzoate <=> 2-Polyprenyl-6-methoxyphenol + CO2 (R08772, EC 4.1.1.130). Catalysed by 4-hydroxy-3-methoxy-5-polyprenylbenzoate decarboxylase: SPPYR_0512.
  D-Fructose 6-phosphate => D-Mannose 6-phosphate. D-Mannose 6-phosphate <=> D-Fructose 6-phosphate (R00772, EC 5.3.1.8). Catalysed by mannose-6-phosphate isomerase: SPPYR_1638, SPPYR_2909.
  Glycine => 5-Aminolevulinate. Succinyl-CoA + Glycine <=> 5-Aminolevulinate + CoA + CO2 (R00830, EC 2.3.1.37). Catalysed by 5-aminolevulinate synthase: hemA (SPPYR_1869).
  6-(Hydroxymethyl)-7,8-dihydropterin => Dihydropteroate. 6-(Hydroxymethyl)-7,8-dihydropterin + 4-Aminobenzoate <=> Dihydropteroate + H2O (R03066, EC 2.5.1.15). Catalysed by dihydropteroate synthase: SPPYR_2137.
  6-Hydroxymethyl-7,8-dihydropterin diphosphate => Dihydropteroate. 6-Hydroxymethyl-7,8-dihydropterin diphosphate + 4-Aminobenzoate <=> Diphosphate + Dihydropteroate (R03067, EC 2.5.1.15). Catalysed by dihydropteroate synthase: SPPYR_2137.
  Dihydropteroate => Dihydrofolate. ATP + Dihydropteroate + L-Glutamate <=> ADP + Orthophosphate + Dihydrofolate (R02237, EC 6.3.2.12, 6.3.2.17). Catalysed by dihydrofolate synthase / folylpolyglutamate synthase: SPPYR_1971.
  Dihydrofolate <=> Tetrahydrofolate. Tetrahydrofolate + NAD+ <=> Dihydrofolate + NADH + H+ (R00936, EC 1.5.1.3). Catalysed by dihydrofolate reductase: dhfrIII (SPPYR_3841).
  Dihydrofolate <=> Tetrahydrofolate. Tetrahydrofolate + NADP+ <=> Dihydrofolate + NADPH + H+ (R00939, EC 1.5.1.3). Catalysed by dihydrofolate reductase: dhfrIII.
  D-Glucose 1-phosphate => UDP-glucose. UTP + D-Glucose 1-phosphate <=> Diphosphate + UDP-glucose (R00289, EC 2.7.7.9). Catalysed by UTP--glucose-1-phosphate uridylyltransferase: exoN (SPPYR_2785), exoN (SPPYR_2997).
  UDP-glucose => UDP-glucuronate. UDP-glucose + H2O + 2 NAD+ <=> UDP-glucuronate + 2 NADH + 2 H+ (R00286, EC 1.1.1.22). Catalysed by UDPglucose 6-dehydrogenase: ugd (SPPYR_1665), rkpK (SPPYR_3000).
  L-Gulonate => L-Gulono-1,4-lactone. L-Gulono-1,4-lactone + H2O <=> L-Gulonate (R02933, EC 3.1.1.17). Catalysed by gluconolactonase: SPPYR_1240, SPPYR_2425, SPPYR_3328.
  3-Aminopropanal => beta-Alanine. 3-Aminopropanal + NAD+ + H2O <=> beta-Alanine + NADH + H+ (R00904, EC 1.2.1.3). Catalysed by aldehyde dehydrogenase (NAD+): SPPYR_0179, alh (SPPYR_1284).
  8-Amino-7-(carboxyamino)nonanoate => Dethiobiotin. 8-Amino-7-(carboxyamino)nonanoate + ATP <=> Dethiobiotin + ADP + Orthophosphate (R12934, EC 6.3.3.3). Catalysed by dethiobiotin synthetase: bioD.
  7,8-Dihydroneopterin 3'-triphosphate => 7,8-Dihydroneopterin. 7,8-Dihydroneopterin 3'-triphosphate + 3 H2O <=> 7,8-Dihydroneopterin + 3 Orthophosphate (R04620, EC 3.1.3.1). Catalysed by alkaline phosphatase D: SPPYR_0315, phoD (SPPYR_1547).
  Chorismate => 4-Amino-4-deoxychorismate. Chorismate + L-Glutamine <=> 4-Amino-4-deoxychorismate + L-Glutamate (R01716, EC 2.6.1.85). Catalysed by para-aminobenzoate synthetase / 4-amino-4-deoxychorismate lyase: SPPYR_0210.
  4-Amino-4-deoxychorismate => 4-Aminobenzoate. 4-Amino-4-deoxychorismate <=> 4-Aminobenzoate + Pyruvate (R05553, EC 4.1.3.38). Catalysed by para-aminobenzoate synthetase / 4-amino-4-deoxychorismate lyase: SPPYR_0210.
  Heme => Heme O. Heme + H2O + trans,trans-Farnesyl diphosphate <=> Heme O + Diphosphate (R07411, EC 2.5.1.141). Catalysed by heme o synthase: ctaB (SPPYR_2292).
  Heme O => Heme A. Heme O + H2O + 2 Acceptor <=> Heme A + 2 Reduced acceptor (R07412, EC 1.17.99.9). Catalysed by heme a synthase: ctaA (SPPYR_2779).
  GTP => 7,8-Dihydroneopterin 3'-triphosphate. GTP + H2O <=> 7,8-Dihydroneopterin 3'-triphosphate + Formate (R00424, EC 3.5.4.16). Catalysed by GTP cyclohydrolase IA: folE (SPPYR_0886).
  4-Methyl-5-(2-phosphooxyethyl)thiazole + 4-Amino-5-hydroxymethyl-2-methylpyrimidine diphosphate => Thiamin monophosphate. 4-Amino-5-hydroxymethyl-2-methylpyrimidine diphosphate + 4-Methyl-5-(2-phosphooxyethyl)thiazole <=> Diphosphate + Thiamin monophosphate (R03223, EC 2.5.1.3). Catalysed by thiamine-phosphate pyrophosphorylase: thiE, SPPYR_3710.
  NAD+ => NADP+. ATP + NAD+ <=> ADP + NADP+ (R00104, EC 2.7.1.23). Catalysed by NAD+ kinase: ppnK (SPPYR_0463).
  Dihydrofolate <=> Folate. Dihydrofolate + NAD+ <=> Folate + NADH + H+ (R02235, EC 1.5.1.3). Catalysed by dihydrofolate reductase: dhfrIII.
  Folate => Tetrahydrofolate. Tetrahydrofolate + 2 NAD+ <=> Folate + 2 NADH + 2 H+ (R00937, EC 1.5.1.3). Catalysed by dihydrofolate reductase: dhfrIII.
  Tetrahydrofolate <=> THF-L-glutamate. ATP + Tetrahydrofolate + L-Glutamate <=> ADP + Orthophosphate + THF-L-glutamate (R00942, EC 6.3.2.17). Catalysed by dihydrofolate synthase / folylpolyglutamate synthase: SPPYR_1971.
  Folate => Tetrahydrofolate. Tetrahydrofolate + 2 NADP+ <=> Folate + 2 NADPH + 2 H+ (R00940, EC 1.5.1.3). Catalysed by dihydrofolate reductase: dhfrIII.
  Dihydrofolate <=> Folate. Dihydrofolate + NADP+ <=> Folate + NADPH + H+ (R02236, EC 1.5.1.3). Catalysed by dihydrofolate reductase: dhfrIII.
  UDP-glucuronate <=> UDP-D-galacturonate (R01385, EC 5.1.3.6). Catalysed by UDP-glucuronate 4-epimerase: lspL (SPPYR_1659), capI (SPPYR_1673), lspL (SPPYR_3001).
  4-Amino-5-hydroxymethyl-2-methylpyrimidine => 4-Amino-2-methyl-5-(phosphooxymethyl)pyrimidine. ATP + 4-Amino-5-hydroxymethyl-2-methylpyrimidine <=> ADP + 4-Amino-2-methyl-5-(phosphooxymethyl)pyrimidine (R03471, EC 2.7.1.49). Catalysed by hydroxymethylpyrimidine/phosphomethylpyrimidine kinase: SPPYR_2141.
  Enzyme N6-(dihydrolipoyl)lysine <=> Enzyme N6-(lipoyl)lysine. Enzyme N6-(dihydrolipoyl)lysine + NAD+ <=> Enzyme N6-(lipoyl)lysine + NADH + H+ (R07618, EC 1.8.1.4). Catalysed by dihydrolipoyl dehydrogenase: lpd (SPPYR_1907), lpd (SPPYR_2751).
  L-Methionine => S-Adenosyl-L-methionine. Orthophosphate + Diphosphate + S-Adenosyl-L-methionine <=> ATP + L-Methionine + H2O (R00177, EC 2.5.1.6). Catalysed by S-adenosylmethionine synthetase: metK (SPPYR_3149).
  Cob(I)alamin => Cobamide coenzyme. ATP + Cob(I)alamin <=> Triphosphate + Cobamide coenzyme (R01492, EC 2.5.1.17). Catalysed by cob(I)alamin adenosyltransferase: SPPYR_3478; cob(I)alamin adenosyltransferase: cobO.
  3-(4-Hydroxyphenyl)pyruvate => Homogentisate. 3-(4-Hydroxyphenyl)pyruvate + Oxygen <=> Homogentisate + CO2 (R02521, EC 1.13.11.27). Catalysed by 4-hydroxyphenylpyruvate dioxygenase: hpd (SPPYR_3196).
  L-Cysteine => [Enzyme]-S-sulfanylcysteine. [Enzyme]-cysteine + L-Cysteine <=> [Enzyme]-S-sulfanylcysteine + L-Alanine (R07460, EC 2.8.1.7). Catalysed by cysteine desulfurase: SPPYR_1512, iscS (SPPYR_2236).
  7,8-Dihydrobiopterin => Tetrahydrobiopterin. Tetrahydrobiopterin + NADP+ <=> 7,8-Dihydrobiopterin + NADPH + H+ (R11765, EC 1.5.1.3). Catalysed by dihydrofolate reductase: dhfrIII.
  THF-polyglutamate <=> THF-polyglutamate. ATP + THF-polyglutamate(n) + L-Glutamate <=> ADP + Orthophosphate + THF-polyglutamate(n+1) (R04241, EC 6.3.2.17). Catalysed by dihydrofolate synthase / folylpolyglutamate synthase: SPPYR_1971.

## Other genes on the map
  SPPYR_1680: 2-amino-4-hydroxy-6-hydroxymethyldihydropteridinepyrophosphokinase [K00950; EC 2.7.6.3]

This pathway is Biosynthesis of cofactors - Uncultured Sphingopyxis sp. UC10.
KEGG pathway sphu01240

## Modules complete in this genome
  Adenine ribonucleotide biosynthesis, IMP => ADP,ATP (M00049)
  Pyrimidine ribonucleotide biosynthesis, UMP => UDP/UTP,CDP/CTP (M00052)
  NAD biosynthesis, aspartate => quinolinate => NAD (M00115)
  Glutathione biosynthesis, glutamate => glutathione (M00118)
  Coenzyme A biosynthesis, pantothenate => CoA (M00120)
  Cobalamin biosynthesis, cobyrinate a,c-diamide => cobalamin (M00122)
  Biotin biosynthesis, pimeloyl-ACP/CoA => biotin (M00123)
  Lipoic acid biosynthesis, plants and bacteria, octanoyl-ACP => dihydrolipoyl-E2/H (M00881)
  Molybdenum cofactor biosynthesis, GTP => molybdenum cofactor (M00880)
